AGORA 1.03 Listeria monocytogenes SLCC 2540: Pentose and glucuronate interconversions
Organism: Listeria monocytogenes SLCC 2540
4 reactions and 9 genes.

1. L-arabinitol:NADP oxidoreductase (ABTOXy)
   L-arabinitol + NADP+ <=> L-arabinose + H+ + NADPH  (cytosol)
   Genes: 879089.6.peg.822 or 879089.6.peg.2344

2. Lacaldehyde reductase (R-propane-1,2-diol forming), NADPH (LCARRy)
   H+ + (R)-lactaldehyde + NADPH <=> (R)-propane-1,2-diol + NADP+  (cytosol)
   Genes: 879089.6.peg.1150

3. L-ribulose-5-phosphate 3-epimerase (RB5PE)
   L-Ribulose 5-phosphate <=> L-Xylulose 5-phosphate  (cytosol)
   Genes: 879089.6.peg.1900 or 879089.6.peg.2702 or 879089.6.peg.2704 or 879089.6.peg.504 or 879089.6.peg.510

4. Rhamnulokinase (RMK2)
   ATP + L-xylulose <=> ADP + H+ + L-Xylulose 1-phosphate  (cytosol)
   Genes: 879089.6.peg.2901

Genes: 879089.6.peg.822, 879089.6.peg.2344, 879089.6.peg.1150, 879089.6.peg.1900, 879089.6.peg.2702, 879089.6.peg.2704, 879089.6.peg.504, 879089.6.peg.510, 879089.6.peg.2901